One subsystem of target_model_Cluster09_nrps_t1pks (kaist-sbml/gem), a genome-scale metabolic model of an organism or community that the file does not name: 10 reactions and 9 genes.

1. murein D,D-carboxypeptidase (murein5p3p)
   two linked disacharide pentapeptide and tripeptide murein units (uncrosslinked, middle of chain) + H2O => D-Alanine + two linked disacharide tetrapeptide and tripeptide murein units (uncrosslinked, middle of chain)  (cytoplasm)
   Genes: SAP1_RS24155 or SAP1_RS17715 or SAP1_RS30560

2. murein polymerizing transglycosylase
   2 Undecaprenyl-diphospho-N-acetylmuramoyl-(N-acetylglucosamine)-L-ala-D-glu-meso-2,6-diaminopimeloyl-D-ala-D-ala => 2 Undecaprenyl diphosphate + 2 H+ + two linked disacharide pentapeptide murein units (uncrosslinked, middle of chain)  (cytoplasm)
   Genes: SAP1_RS22510 or SAP1_RS32935 or SAP1_RS15400 or SAP1_RS20975 or SAP1_RS22310

3. murein crosslinking transpeptidase 1A:(A2pm->D-ala)
   two linked disacharide pentapeptide murein units (uncrosslinked, middle of chain) => two disacharide linked murein units, pentapeptide crosslinked tetrapeptide (A2pm->D-ala) (middle of chain) + D-Alanine  (cytoplasm)
   Genes: SAP1_RS22510 or SAP1_RS32935 or SAP1_RS15400 or SAP1_RS28240

4. murein D,D-carboxypeptidase (murein5px4p)
   two disacharide linked murein units, pentapeptide crosslinked tetrapeptide (A2pm->D-ala) (middle of chain) + H2O => two disacharide linked murein units, tetrapeptide corsslinked tetrapeptide (A2pm->D-ala) (middle of chain) + D-Alanine  (cytoplasm)
   Genes: SAP1_RS24155 or SAP1_RS17715 or SAP1_RS30560

5. murein crosslinking transpeptidase 1B:(A2pm->A2pm)
   two linked disacharide pentapeptide murein units (uncrosslinked, middle of chain) => D-Alanyl-D-alanine + two disacharide linked murein units, pentapeptide corsslinked tripeptide (A2pm->A2pm) (middle of chain)  (cytoplasm)
   Genes: SAP1_RS22510 or SAP1_RS32935 or SAP1_RS15400

6. murein D,D-carboxypeptidase (murein5p5p)
   two linked disacharide pentapeptide murein units (uncrosslinked, middle of chain) + H2O => two linked disacharide pentapeptide and tetrapeptide murein units (uncrosslinked, middle of chain) + D-Alanine  (cytoplasm)
   Genes: SAP1_RS24155 or SAP1_RS17715 or SAP1_RS30560

7. murein D,D-carboxypeptidase (murein5p4p)
   H2O + two linked disacharide pentapeptide and tetrapeptide murein units (uncrosslinked, middle of chain) => two linked disacharide tetrapeptide murein units (uncrosslinked, middle of chain) + D-Alanine  (cytoplasm)
   Genes: SAP1_RS24155 or SAP1_RS17715 or SAP1_RS30560

8. murein polymerizing transglycosylase 2 (three linked units)
   two linked disacharide pentapeptide murein units (uncrosslinked, middle of chain) + Undecaprenyl-diphospho-N-acetylmuramoyl-(N-acetylglucosamine)-L-ala-D-glu-meso-2,6-diaminopimeloyl-D-ala-D-ala => Undecaprenyl diphosphate + three linked disacharide pentapeptide murein units (uncrosslinked, middle of chain) + H+  (cytoplasm)
   Genes: SAP1_RS22510 or SAP1_RS32935 or SAP1_RS15400 or SAP1_RS20975 or SAP1_RS22310

9. murein crosslinking transpeptidase 1A:(A2pm->D-ala)
   three linked disacharide pentapeptide murein units (uncrosslinked, middle of chain) => 2 D-Alanine + three disacharide linked murein units (pentapeptide crosslinked tetrapeptide (A2pm->D-ala) tetrapeptide corsslinked tetrapeptide (A2pm->D-ala)) (middle of chain)  (cytoplasm)
   Genes: SAP1_RS22510 or SAP1_RS32935 or SAP1_RS15400 or SAP1_RS28240

10. murein D,D-carboxypeptidase (murein5px4px4p)
   three disacharide linked murein units (pentapeptide crosslinked tetrapeptide (A2pm->D-ala) tetrapeptide corsslinked tetrapeptide (A2pm->D-ala)) (middle of chain) + H2O => three disacharide linked murein units (tetrapeptide crosslinked tetrapeptide (A2pm->D-ala) & tetrapeptide corsslinked tetrapeptide (A2pm->D-ala)) (middle of chain) + D-Alanine  (cytoplasm)
   Genes: SAP1_RS24155 or SAP1_RS17715 or SAP1_RS30560

Subsystem: Murein Biosynthesis